One subsystem of AGORA 1.03 Gemella sanguinis M325, a genome-scale metabolic model of Gemella sanguinis M325: 7 reactions and 3 genes.

- 2-Oxoglutarate + L-isoleucine <-> 3-methyl-2-oxopentanoate + L-glutamate(1-) in the cytosol. Isoleucine Transaminase (EC 2.6.1.42), encoded by 562983.3.peg.934 or 562983.3.peg.935.
- 3-methyl-2-oxopentanoate + CoA + NAD+ -> 2-methylbutanoyl-CoA(4-) + CO2 + NADH in the cytosol. 2-oxoisovalerate dehydrogenase (acylating; 3-methyl-2-oxopentanoate) (EC 1.2.1, 1.2.1.25), encoded by unknown gene.
- 2-Oxoglutarate + L-leucine <-> 4-methyl-2-oxopentanoate + L-glutamate(1-) in the cytosol. Leucine Transaminase (EC 2.6.1.42, 2.6.1.6, 2.6.1.67), encoded by 562983.3.peg.934 and 562983.3.peg.935.
- 4-methyl-2-oxopentanoate + CoA + NAD+ <-> CO2 + Isovaleryl-CoA + NADH in the cytosol. 2-oxoisovalerate dehydrogenase (acylating; 4-methyl-2-oxopentaoate) (EC 1.2.1, 1.2.1.25), encoded by unknown gene.
- 2-Oxoglutarate + L-valine <-> 3-methyl-2-oxobutanoate + L-glutamate(1-) in the cytosol. Valine Transaminase (EC 2.6.1.42, 2.6.1.6), encoded by 562983.3.peg.934 or 562983.3.peg.935.
- 3-methyl-2-oxobutanoate + CoA + NAD+ -> CO2 + isobutyryl-CoA(4-) + NADH in the cytosol. 2-oxoisovalerate dehydrogenase (acylating; 3-methyl-2-oxobutanoate) (EC 1.2.1.25), no gene assigned.
- 2-methylacetoacetyl-CoA(4-) + CoA -> Acetyl-CoA + Propanoyl-CoA in the cytosol. 2-Methylacetyl-CoA thiolase (EC 2.3.1.16, 2.3.1.9), encoded by g.2335.peg.119.

Subsystem: Valine, leucine, and isoleucine metabolism